One subsystem of Corynebacterium_ureicelerivorans (opencobra/cobratoolbox), a genome-scale metabolic model of Corynebacterium ureicelerivorans: 6 reactions and 8 genes.

- H+ + NADH + 3,4-Dihydroxymandelaldehyde ⇌ NAD+ + 3,4-Dihydroxyphenylethyleneglycol in the cytosol. 3,4-Dihydroxyphenylethyleneglycol:NAD+ oxidoreductase (EC 1.1.1.1), encoded by g.244935.CDS.772 or g.244935.CDS.2092.
- H+ + L-dopa → CO2 + dopaminium(1+) in the cytosol. 3-Hydroxy-L-tyrosine carboxy-lyase (EC 4.1.1.28), encoded by g.244935.CDS.503.
- NAD+ + L-Arogenate ⇌ NADH + CO2 + L-tyrosine in the cytosol. Arogenate dehydrogenase (NAD+), encoded by g.244935.CDS.771.
- NADP+ + L-Arogenate ⇌ NADPH + CO2 + L-tyrosine in the cytosol. Arogenate dehydrogenase (NADP+), encoded by g.244935.CDS.771.
- H+ + L-tyrosine → CO2 + tyraminium in the cytosol. L-Tyrosine carboxy-lyase (EC 4.1.1.25, 4.1.1.28), encoded by g.244935.CDS.503.
- 2-Oxoglutarate + L-tyrosine ⇌ L-glutamate(1-) + 3-(4-hydroxyphenyl)pyruvate in the cytosol. tyrosine transaminase (EC 2.6.1.1, 2.6.1.5, 2.6.1.57), encoded by (g.244935.CDS.1293 or g.244935.CDS.1090 or g.244935.CDS.1038) or (unknown gene and g.244935.CDS.693).

Genes: g.244935.CDS.772, g.244935.CDS.2092, g.244935.CDS.503, g.244935.CDS.771, g.244935.CDS.1293, g.244935.CDS.1090, g.244935.CDS.1038, g.244935.CDS.693

Subsystem: Tyrosine metabolism